# Biosynthesis of amino acids - Pseudarthrobacter quantipunctorum
KEGG pathway pqa01230
Organism: Pseudarthrobacter quantipunctorum (Prokaryotes > Bacteria > Actinomycetota > Pseudarthrobacter)
Derived from the reference map by orthology, which does not show that the pathway is active here.
Only part of this genome's gene assignments is listed here.
Class: Pathway map

This map presents a modular architecture of the biosynthesis pathways of twenty amino acids, which may be viewed as consisting of the core part and its extensions. The core part is the KEGG module for conversion of three-carbon compounds from glyceraldehyde-3P to pyruvate, together with the pathways around serine and glycine. This KEGG module is the most conserved one in the KEGG MODULE database and is found in almost all the completely sequenced genomes. The extensions are the pathways containing the reaction modules RM001, RM033, RM032, and RM002 for biosynthesis of branched-chain amino acids (left) and basic amino acids (bottom), and the pathways for biosynthesis of histidine and aromatic amino acids (top right). It is interesting to note that the so-called essential amino acids that cannot be synthesized in human and other organisms generally appear in these extensions. Furthermore, the bottom extension of basic amino acids appears to be most divergent containing multiple pathways for lysine biosynthesis and multiple gene sets for arginine biosynthesis.

Valine/isoleucine biosynthesis, pyruvate => valine / 2-oxobutanoate => isoleucine (module M00019, complete in this genome)
(1) Pyruvate => (S)-2-Acetolactate. (S)-2-Acetolactate + CO2 <=> 2 Pyruvate (R00226, EC 2.2.1.6). Catalysed by acetolactate synthase I/II/III large subunit: WHH00_07070, WHH00_15400; acetolactate synthase I/III small subunit: ilvN (WHH00_07075).
(2) (S)-2-Acetolactate <=> 3-Hydroxy-3-methyl-2-oxobutanoic acid (R05071, EC 1.1.1.86). Catalysed by ketol-acid reductoisomerase: ilvC (WHH00_07080).
(3) 3-Hydroxy-3-methyl-2-oxobutanoic acid => (R)-2,3-Dihydroxy-3-methylbutanoate. (R)-2,3-Dihydroxy-3-methylbutanoate + NADP+ <=> 3-Hydroxy-3-methyl-2-oxobutanoic acid + NADPH + H+ (R04440, EC 1.1.1.86). Catalysed by ketol-acid reductoisomerase: ilvC.
* Alternative to steps 2-3: (S)-2-Acetolactate => (R)-2,3-Dihydroxy-3-methylbutanoate. (R)-2,3-Dihydroxy-3-methylbutanoate + NADP+ <=> (S)-2-Acetolactate + NADPH + H+ (R04439, EC 1.1.1.86). Catalysed by ketol-acid reductoisomerase: ilvC.
(4) (R)-2,3-Dihydroxy-3-methylbutanoate => 3-Methyl-2-oxobutanoic acid. (R)-2,3-Dihydroxy-3-methylbutanoate <=> 3-Methyl-2-oxobutanoic acid + H2O (R04441, EC 4.2.1.9). Catalysed by dihydroxy-acid dehydratase: ilvD (WHH00_07065).
(5) 3-Methyl-2-oxobutanoic acid <=> L-Valine. Reaction R01214.
(6) New starting compound: 2-Oxobutanoate => (S)-2-Aceto-2-hydroxybutanoate. Pyruvate + 2-Oxobutanoate <=> (S)-2-Aceto-2-hydroxybutanoate + CO2 (R08648, EC 2.2.1.6). Catalysed by acetolactate synthase I/II/III large subunit: WHH00_07070, WHH00_15400; acetolactate synthase I/III small subunit: ilvN.
(7) (S)-2-Aceto-2-hydroxybutanoate <=> (R)-3-Hydroxy-3-methyl-2-oxopentanoate (R05069, EC 1.1.1.86). Catalysed by ketol-acid reductoisomerase: ilvC.
(8) (R)-3-Hydroxy-3-methyl-2-oxopentanoate => (R)-2,3-Dihydroxy-3-methylpentanoate. (R)-2,3-Dihydroxy-3-methylpentanoate + NADP+ <=> (R)-3-Hydroxy-3-methyl-2-oxopentanoate + NADPH + H+ (R05068, EC 1.1.1.86). Catalysed by ketol-acid reductoisomerase: ilvC.
(9) (R)-2,3-Dihydroxy-3-methylpentanoate => (S)-3-Methyl-2-oxopentanoic acid. (R)-2,3-Dihydroxy-3-methylpentanoate <=> (S)-3-Methyl-2-oxopentanoic acid + H2O (R05070, EC 4.2.1.9). Catalysed by dihydroxy-acid dehydratase: ilvD.
(10) (S)-3-Methyl-2-oxopentanoic acid <=> L-Isoleucine. Reaction R02199.

Lysine biosynthesis, succinyl-DAP pathway, aspartate => lysine (module M00016, complete in this genome)
(1) L-Aspartate => 4-Phospho-L-aspartate. Reaction R00480.
(2) 4-Phospho-L-aspartate => L-Aspartate 4-semialdehyde. L-Aspartate 4-semialdehyde + Orthophosphate + NADP+ <=> 4-Phospho-L-aspartate + NADPH + H+ (R02291, EC 1.2.1.11). Catalysed by aspartate-semialdehyde dehydrogenase: asd (WHH00_04750).
(3) L-Aspartate 4-semialdehyde => (2S,4S)-4-Hydroxy-2,3,4,5-tetrahydrodipicolinate. Reaction R10147.
(4) (2S,4S)-4-Hydroxy-2,3,4,5-tetrahydrodipicolinate => 2,3,4,5-Tetrahydrodipicolinate. 2,3,4,5-Tetrahydrodipicolinate + NAD+ + H2O <=> (2S,4S)-4-Hydroxy-2,3,4,5-tetrahydrodipicolinate + NADH + H+ (R04198, EC 1.17.1.8). Catalysed by 4-hydroxy-tetrahydrodipicolinate reductase: dapB (WHH00_11700). Alternatively: 2,3,4,5-Tetrahydrodipicolinate + NADP+ + H2O <=> (2S,4S)-4-Hydroxy-2,3,4,5-tetrahydrodipicolinate + NADPH + H+ (R04199, EC 1.17.1.8). Catalysed by 4-hydroxy-tetrahydrodipicolinate reductase: dapB.
(5) 2,3,4,5-Tetrahydrodipicolinate => N-Succinyl-2-L-amino-6-oxoheptanedioate. Succinyl-CoA + 2,3,4,5-Tetrahydrodipicolinate + H2O <=> CoA + N-Succinyl-2-L-amino-6-oxoheptanedioate (R04365, EC 2.3.1.117). Catalysed by 2,3,4,5-tetrahydropyridine-2,6-dicarboxylate N-succinyltransferase: dapD (WHH00_05780).
(6) N-Succinyl-2-L-amino-6-oxoheptanedioate => N-Succinyl-LL-2,6-diaminoheptanedioate. Reaction R04475.
(7) N-Succinyl-LL-2,6-diaminoheptanedioate => LL-2,6-Diaminoheptanedioate. N-Succinyl-LL-2,6-diaminoheptanedioate + H2O <=> Succinate + LL-2,6-Diaminoheptanedioate (R02734, EC 3.5.1.18). Catalysed by succinyl-diaminopimelate desuccinylase: dapE (WHH00_05785).
(8) LL-2,6-Diaminoheptanedioate <=> meso-2,6-Diaminoheptanedioate (R02735, EC 5.1.1.7). Catalysed by diaminopimelate epimerase: dapF (WHH00_11620).
(9) meso-2,6-Diaminoheptanedioate => L-Lysine. meso-2,6-Diaminoheptanedioate <=> L-Lysine + CO2 (R00451, EC 4.1.1.20). Catalysed by diaminopimelate decarboxylase: lysA (WHH00_06665).

Histidine biosynthesis, PRPP => histidine (module M00026, complete in this genome)
(1) 5-Phospho-alpha-D-ribose 1-diphosphate => 1-(5-Phospho-D-ribosyl)-ATP. 1-(5-Phospho-D-ribosyl)-ATP + Diphosphate <=> ATP + 5-Phospho-alpha-D-ribose 1-diphosphate (R01071, EC 2.4.2.17). Catalysed by ATP phosphoribosyltransferase: hisG (WHH00_10550).
(2) 1-(5-Phospho-D-ribosyl)-ATP => Phosphoribosyl-AMP. Reaction R04035.
(3) Phosphoribosyl-AMP => 5-(5-Phospho-D-ribosylaminoformimino)-1-(5-phosphoribosyl)-imidazole-4-carboxamide. Phosphoribosyl-AMP + H2O <=> 5-(5-Phospho-D-ribosylaminoformimino)-1-(5-phosphoribosyl)-imidazole-4-carboxamide (R04037, EC 3.5.4.19). Catalysed by phosphoribosyl-AMP cyclohydrolase: hisI (WHH00_10535).
(4) 5-(5-Phospho-D-ribosylaminoformimino)-1-(5-phosphoribosyl)-imidazole-4-carboxamide <=> N-(5'-Phospho-D-1'-ribulosylformimino)-5-amino-1-(5''-phospho-D-ribosyl)-4-imidazolecarboxamide (R04640, EC 5.3.1.16). Catalysed by phosphoribosyl isomerase A: priA (WHH00_11570).
(5) N-(5'-Phospho-D-1'-ribulosylformimino)-5-amino-1-(5''-phospho-D-ribosyl)-4-imidazolecarboxamide => D-erythro-1-(Imidazol-4-yl)glycerol 3-phosphate. N-(5'-Phospho-D-1'-ribulosylformimino)-5-amino-1-(5''-phospho-D-ribosyl)-4-imidazolecarboxamide + L-Glutamine <=> D-erythro-1-(Imidazol-4-yl)glycerol 3-phosphate + 1-(5'-Phosphoribosyl)-5-amino-4-imidazolecarboxamide + L-Glutamate (R04558, EC 4.3.2.10). Catalysed by imidazole glycerol-phosphate synthase subunit HisF: hisF (WHH00_10545); imidazole glycerol-phosphate synthase subunit HisH: hisH (WHH00_11580).
(6) D-erythro-1-(Imidazol-4-yl)glycerol 3-phosphate => 3-(Imidazol-4-yl)-2-oxopropyl phosphate. Reaction R03457.
(7) 3-(Imidazol-4-yl)-2-oxopropyl phosphate => L-Histidinol phosphate. Reaction R03243.
(8) L-Histidinol phosphate => L-Histidinol. L-Histidinol phosphate + H2O <=> L-Histidinol + Orthophosphate (R03013, EC 3.1.3.15). Catalysed by histidinol-phosphatase: hisN (WHH00_06505).
(9) L-Histidinol => L-Histidinal. L-Histidinol + NAD+ <=> L-Histidinal + NADH + H+ (R03012, EC 1.1.1.23). Catalysed by histidinol dehydrogenase: hisD (WHH00_11020).
(10) L-Histidinal => L-Histidine. L-Histidinal + H2O + NAD+ <=> L-Histidine + NADH + H+ (R01163, EC 1.1.1.23). Catalysed by histidinol dehydrogenase: hisD.

Shikimate pathway, phosphoenolpyruvate + erythrose-4P => chorismate (module M00022, complete in this genome)
(1) Phosphoenolpyruvate + D-Erythrose 4-phosphate => 2-Dehydro-3-deoxy-D-arabino-heptonate 7-phosphate. Reaction R01826.
(2) 2-Dehydro-3-deoxy-D-arabino-heptonate 7-phosphate => 3-Dehydroquinate. 2-Dehydro-3-deoxy-D-arabino-heptonate 7-phosphate <=> 3-Dehydroquinate + Orthophosphate (R03083, EC 4.2.3.4). Catalysed by 3-dehydroquinate synthase: aroB (WHH00_08690).
(3) 3-Dehydroquinate => 3-Dehydroshikimate. 3-Dehydroquinate <=> 3-Dehydroshikimate + H2O (R03084, EC 4.2.1.10). Catalysed by 3-dehydroquinate dehydratase II: aroQ (WHH00_02605).
(4) 3-Dehydroshikimate => Shikimate. Reaction R02413.
(5) Shikimate => Shikimate 3-phosphate. Reaction R02412.
(6) Shikimate 3-phosphate => 5-O-(1-Carboxyvinyl)-3-phosphoshikimate. Phosphoenolpyruvate + Shikimate 3-phosphate <=> Orthophosphate + 5-O-(1-Carboxyvinyl)-3-phosphoshikimate (R03460, EC 2.5.1.19). Catalysed by 3-phosphoshikimate 1-carboxyvinyltransferase: aroA (WHH00_06515).
(7) 5-O-(1-Carboxyvinyl)-3-phosphoshikimate => Chorismate. 5-O-(1-Carboxyvinyl)-3-phosphoshikimate <=> Chorismate + Orthophosphate (R01714, EC 4.2.3.5). Catalysed by chorismate synthase: aroC (WHH00_08680).

Glycolysis, core module involving three-carbon compounds (module M00002, complete in this genome)
(1) Glycerone phosphate <=> D-Glyceraldehyde 3-phosphate. D-Glyceraldehyde 3-phosphate <=> Glycerone phosphate (R01015, EC 5.3.1.1). Catalysed by triosephosphate isomerase (TIM): tpiA (WHH00_09630).
(2) D-Glyceraldehyde 3-phosphate <=> 3-Phospho-D-glyceroyl phosphate. D-Glyceraldehyde 3-phosphate + Orthophosphate + NAD+ <=> 3-Phospho-D-glyceroyl phosphate + NADH + H+ (R01061, EC 1.2.1.12). Catalysed by glyceraldehyde 3-phosphate dehydrogenase (phosphorylating): WHH00_07525.
(3) 3-Phospho-D-glyceroyl phosphate <=> 3-Phospho-D-glycerate. Reaction R01512.
(4) 3-Phospho-D-glycerate <=> 2-Phospho-D-glycerate. Reaction R01518.
(5) 2-Phospho-D-glycerate <=> Phosphoenolpyruvate. 2-Phospho-D-glycerate <=> Phosphoenolpyruvate + H2O (R00658, EC 4.2.1.11). Catalysed by enolase 1/2/3: eno (WHH00_13055).
(6) Phosphoenolpyruvate => Pyruvate. ATP + Pyruvate <=> ADP + Phosphoenolpyruvate (R00200, EC 2.7.1.40). Catalysed by pyruvate kinase: pyk (WHH00_10485).

Serine biosynthesis, glycerate-3P => serine (module M00020, complete in this genome)
(1) 3-Phospho-D-glycerate <=> 3-Phosphonooxypyruvate. 3-Phospho-D-glycerate + NAD+ <=> 3-Phosphonooxypyruvate + NADH + H+ (R01513, EC 1.1.1.95). Catalysed by D-3-phosphoglycerate dehydrogenase / 2-oxoglutarate reductase: serA (WHH00_07085).
(2) 3-Phosphonooxypyruvate <=> O-Phospho-L-serine. O-Phospho-L-serine + 2-Oxoglutarate <=> 3-Phosphonooxypyruvate + L-Glutamate (R04173, EC 2.6.1.52). Catalysed by phosphoserine aminotransferase: serC (WHH00_14780).
(3) O-Phospho-L-serine => L-Serine. O-Phospho-L-serine + H2O <=> L-Serine + Orthophosphate (R00582, EC 3.1.3.3). Catalysed by phosphoserine phosphatase: serB (WHH00_09425).

Pentose phosphate pathway, non-oxidative phase, fructose-6P => ribose-5P (module M00007, complete in this genome)
(1) D-Fructose 6-phosphate + D-Glyceraldehyde 3-phosphate <=> D-Erythrose 4-phosphate + D-Xylulose 5-phosphate. Reaction R01067.
(2) D-Erythrose 4-phosphate + D-Fructose 6-phosphate <=> Sedoheptulose 7-phosphate + D-Glyceraldehyde 3-phosphate. Sedoheptulose 7-phosphate + D-Glyceraldehyde 3-phosphate <=> D-Erythrose 4-phosphate + D-Fructose 6-phosphate (R08575, EC 2.2.1.2). Catalysed by transaldolase: tal (WHH00_09595).
(3) Sedoheptulose 7-phosphate + D-Glyceraldehyde 3-phosphate <=> D-Ribose 5-phosphate + D-Xylulose 5-phosphate. Reaction R01641.
(4) D-Xylulose 5-phosphate <=> D-Ribulose 5-phosphate. D-Ribulose 5-phosphate <=> D-Xylulose 5-phosphate (R01529, EC 5.1.3.1). Catalysed by ribulose-phosphate 3-epimerase: rpe (WHH00_10585).
(5) D-Ribulose 5-phosphate <=> D-Ribose 5-phosphate. D-Ribose 5-phosphate <=> D-Ribulose 5-phosphate (R01056, EC 5.3.1.6). Catalysed by ribose 5-phosphate isomerase B: WHH00_17970.

Citrate cycle, first carbon oxidation, oxaloacetate => 2-oxoglutarate (module M00010, complete in this genome)
(1) Oxaloacetate + Acetyl-CoA => Citrate. Citrate + CoA <=> Acetyl-CoA + H2O + Oxaloacetate (R00351, EC 2.3.3.1). Catalysed by citrate synthase: WHH00_05755.
(2) Citrate => Isocitrate. Citrate <=> cis-Aconitate + H2O (R01325, EC 4.2.1.3). Catalysed by aconitate hydratase A / 2-methylisocitrate dehydratase: WHH00_10770. Then: Isocitrate <=> cis-Aconitate + H2O (R01900, EC 4.2.1.3). Catalysed by aconitate hydratase A / 2-methylisocitrate dehydratase: WHH00_10770. Alternatively: Citrate <=> Isocitrate (R01324, EC 4.2.1.3). Catalysed by aconitate hydratase A / 2-methylisocitrate dehydratase: WHH00_10770.
(3) Isocitrate => 2-Oxoglutarate. Reaction R01899 then R00268 or R00267 or R00709.

Proline biosynthesis, glutamate => proline (module M00015, complete in this genome)
(1) L-Glutamate => L-Glutamyl 5-phosphate. ATP + L-Glutamate <=> ADP + L-Glutamyl 5-phosphate (R00239, EC 2.7.2.11). Catalysed by glutamate 5-kinase: proB (WHH00_07780).
(2) L-Glutamyl 5-phosphate => L-Glutamate 5-semialdehyde. Reaction R03313.
(3) L-Glutamate 5-semialdehyde => (S)-1-Pyrroline-5-carboxylate. L-Glutamate 5-semialdehyde <=> (S)-1-Pyrroline-5-carboxylate + H2O (R03314). Non-enzymatic.
(4) (S)-1-Pyrroline-5-carboxylate => L-Proline. L-Proline + NADP+ <=> (S)-1-Pyrroline-5-carboxylate + NADPH + H+ (R01251, EC 1.5.1.2). Catalysed by pyrroline-5-carboxylate reductase: proC (WHH00_02760).

Threonine biosynthesis, aspartate => homoserine => threonine (module M00018, partly present)
(1) L-Aspartate => 4-Phospho-L-aspartate. Reaction R00480.
(2) 4-Phospho-L-aspartate => L-Aspartate 4-semialdehyde. Reaction R02291 (asd), as in step 2 of module M00016.
(3) L-Aspartate 4-semialdehyde => L-Homoserine. Reaction R01773 or R01775.
(4) L-Homoserine => O-Phospho-L-homoserine. ATP + L-Homoserine <=> ADP + O-Phospho-L-homoserine (R01771, EC 2.7.1.39). Catalysed by homoserine kinase: thrB (WHH00_06680); homoserine kinase type II: WHH00_01455.
(5) O-Phospho-L-homoserine => L-Threonine. O-Phospho-L-homoserine + H2O <=> L-Threonine + Orthophosphate (R01466, EC 4.2.3.1). Catalysed by threonine synthase: thrC (WHH00_06675).

Isoleucine biosynthesis, pyruvate => 2-oxobutanoate (module M00535, partly present)
(1) Pyruvate => (R)-2-Methylmalate. Reaction R07399.
(2) (R)-2-Methylmalate => 2-Methylmaleate. (R)-2-Methylmalate <=> 2-Methylmaleate + H2O (R03896, EC 4.2.1.35). Catalysed by 3-isopropylmalate/(R)-2-methylmalate dehydratase large subunit: leuC (WHH00_07180); 3-isopropylmalate/(R)-2-methylmalate dehydratase small subunit: leuD (WHH00_07185).
(3) 2-Methylmaleate => D-erythro-3-Methylmalate. 2-Methylmaleate + H2O <=> D-erythro-3-Methylmalate (R03898, EC 4.2.1.35). Catalysed by 3-isopropylmalate/(R)-2-methylmalate dehydratase large subunit: leuC; 3-isopropylmalate/(R)-2-methylmalate dehydratase small subunit: leuD.
(4) D-erythro-3-Methylmalate => 2-Oxobutanoate. 2-Oxobutanoate + CO2 + NADH + H+ <=> D-erythro-3-Methylmalate + NAD+ (R00994, EC 1.1.1.85). Catalysed by 3-isopropylmalate dehydrogenase: WHH00_07115.

Formaldehyde assimilation, ribulose monophosphate pathway (module M00345, partly present)
(1) D-Ribulose 5-phosphate + Formaldehyde <=> D-arabino-Hex-3-ulose 6-phosphate. Reaction R05338.
(2) D-arabino-Hex-3-ulose 6-phosphate <=> D-Fructose 6-phosphate. Reaction R05339.
(3) D-Fructose 6-phosphate <=> D-Fructose 1,6-bisphosphate. ATP + D-Fructose 6-phosphate <=> ADP + D-Fructose 1,6-bisphosphate (R00756, EC 2.7.1.11). Catalysed by ATP-dependent phosphofructokinase / diphosphate-dependent phosphofructokinase: WHH00_08165.
(4) D-Fructose 1,6-bisphosphate <=> D-Glyceraldehyde 3-phosphate. D-Fructose 1,6-bisphosphate <=> Glycerone phosphate + D-Glyceraldehyde 3-phosphate (R01068, EC 4.1.2.13). Catalysed by fructose-bisphosphate aldolase, class II: fbaA (WHH00_15925).

Arginine biosynthesis, ornithine => arginine (module M00844, partly present)
(1) Carbamoyl phosphate + L-Ornithine => L-Citrulline. Carbamoyl phosphate + L-Ornithine <=> Orthophosphate + L-Citrulline (R01398, EC 2.1.3.3). Catalysed by ornithine carbamoyltransferase: argF (WHH00_11465).
(2) L-Citrulline + L-Aspartate => N-(L-Arginino)succinate. Reaction R01954.
(3) N-(L-Arginino)succinate => L-Arginine + Fumarate. N-(L-Arginino)succinate <=> Fumarate + L-Arginine (R01086, EC 4.3.2.1). Catalysed by argininosuccinate lyase: argH (WHH00_11450).

Further reactions
* O-Succinyl-L-homoserine => L-Cystathionine. O-Succinyl-L-homoserine + L-Cysteine <=> L-Cystathionine + Succinate (R03260, EC 2.5.1.48). Catalysed by cystathionine gamma-synthase: WHH00_15130.
* L-Homocysteine => L-Methionine. 5-Methyltetrahydrofolate + L-Homocysteine <=> Tetrahydrofolate + L-Methionine (R00946, EC 2.1.1.13). Catalysed by 5-methyltetrahydrofolate--homocysteine methyltransferase: metH (WHH00_01660).
* L-Homocysteine => L-Methionine. 5-Methyltetrahydropteroyltri-L-glutamate + L-Homocysteine <=> Tetrahydropteroyltri-L-glutamate + L-Methionine (R04405, EC 2.1.1.14). Catalysed by 5-methyltetrahydropteroyltriglutamate--homocysteine methyltransferase: metE (WHH00_07895).
* N-Acetyl-L-glutamate => N-Acetyl-L-glutamate 5-phosphate. ATP + N-Acetyl-L-glutamate <=> ADP + N-Acetyl-L-glutamate 5-phosphate (R02649, EC 2.7.2.8). Catalysed by acetylglutamate kinase: argB (WHH00_11475).
* N-Acetyl-L-glutamate 5-phosphate => N-Acetyl-L-glutamate 5-semialdehyde. N-Acetyl-L-glutamate 5-semialdehyde + Orthophosphate + NADP+ <=> N-Acetyl-L-glutamate 5-phosphate + NADPH + H+ (R03443, EC 1.2.1.38). Catalysed by N-acetyl-gamma-glutamyl-phosphate reductase: argC (WHH00_11485).
* L-Methionine => S-Adenosyl-L-methionine. Orthophosphate + Diphosphate + S-Adenosyl-L-methionine <=> ATP + L-Methionine + H2O (R00177, EC 2.5.1.6). Catalysed by S-adenosylmethionine synthetase: metK (WHH00_08770).
* N-(5-Phospho-D-ribosyl)anthranilate <=> 1-(2-Carboxyphenylamino)-1-deoxy-D-ribulose 5-phosphate (R03509, EC 5.3.1.24). Catalysed by phosphoribosyl isomerase A: priA.
* 1-(2-Carboxyphenylamino)-1-deoxy-D-ribulose 5-phosphate => Indoleglycerol phosphate. 1-(2-Carboxyphenylamino)-1-deoxy-D-ribulose 5-phosphate <=> Indoleglycerol phosphate + CO2 + H2O (R03508, EC 4.1.1.48). Catalysed by indole-3-glycerol phosphate synthase: trpC (WHH00_10515).
* Indoleglycerol phosphate => L-Tryptophan. L-Serine + Indoleglycerol phosphate <=> L-Tryptophan + D-Glyceraldehyde 3-phosphate + H2O (R02722, EC 4.2.1.20). Catalysed by tryptophan synthase alpha chain: trpA (WHH00_10505).
* L-Serine => O-Acetyl-L-serine. L-Serine + Acetyl-CoA <=> O-Acetyl-L-serine + CoA (R00586, EC 2.3.1.30). Catalysed by serine O-acetyltransferase: epsC (WHH00_07480).
* Pyruvate => Oxaloacetate. ATP + Pyruvate + HCO3- <=> ADP + Orthophosphate + Oxaloacetate (R00344, EC 6.4.1.1). Catalysed by pyruvate carboxylase: WHH00_11210.
* 3-Methyl-2-oxobutanoic acid => alpha-Isopropylmalate. alpha-Isopropylmalate + CoA <=> Acetyl-CoA + 3-Methyl-2-oxobutanoic acid + H2O (R01213, EC 2.3.3.13). Catalysed by 2-isopropylmalate synthase: leuA (WHH00_08945).
* alpha-Isopropylmalate => (2R,3S)-3-Isopropylmalate. (2R,3S)-3-Isopropylmalate <=> alpha-Isopropylmalate (R10170, EC 4.2.1.33). Catalysed by 3-isopropylmalate/(R)-2-methylmalate dehydratase large subunit: leuC; 3-isopropylmalate/(R)-2-methylmalate dehydratase small subunit: leuD.
* (2R,3S)-3-Isopropylmalate => 4-Methyl-2-oxopentanoate. (2R,3S)-3-Isopropylmalate + NAD+ <=> 4-Methyl-2-oxopentanoate + CO2 + NADH + H+ (R10052, EC 1.1.1.85). Catalysed by 3-isopropylmalate dehydrogenase: WHH00_07115.
* L-Glutamate => L-Glutamine. ATP + L-Glutamate + Ammonia <=> ADP + Orthophosphate + L-Glutamine (R00253, EC 6.3.1.2). Catalysed by glutamine synthetase: glnT (WHH00_00650), glnT (WHH00_01815), glnA (WHH00_10975), glnA (WHH00_10990).
* L-Glutamine => L-Glutamate. 2 L-Glutamate + NADP+ <=> L-Glutamine + 2-Oxoglutarate + NADPH + H+ (R00114, EC 1.4.1.13). Catalysed by glutamate synthase (NADPH) large chain: gltB (WHH00_10495).
* Glycine <=> L-Serine. 5,10-Methylenetetrahydrofolate + Glycine + H2O <=> Tetrahydrofolate + L-Serine (R00945, EC 2.1.2.1). Catalysed by glycine hydroxymethyltransferase: glyA (WHH00_01930), glyA (WHH00_13220), glyA (WHH00_17765).
* 2-Oxoglutarate <=> L-Glutamate. L-Alanine + 2-Oxoglutarate <=> Pyruvate + L-Glutamate (R00258, EC 2.6.1.2). Catalysed by alanine-synthesizing transaminase: WHH00_05650.
* (S)-1-Pyrroline-5-carboxylate => L-Proline. L-Proline + NAD+ <=> (S)-1-Pyrroline-5-carboxylate + NADH + H+ (R01248, EC 1.5.1.2). Catalysed by pyrroline-5-carboxylate reductase: proC.
* L-Histidinol => L-Histidine. L-Histidinol + 2 NAD+ + H2O <=> L-Histidine + 2 NADH + 2 H+ (R01158, EC 1.1.1.23). Catalysed by histidinol dehydrogenase: hisD.

Modules complete in this genome
* Valine/isoleucine biosynthesis, pyruvate => valine / 2-oxobutanoate => isoleucine (M00019)
* Serine biosynthesis, glycerate-3P => serine (M00020)
* Cysteine biosynthesis, serine => cysteine (M00021)
* Shikimate pathway, phosphoenolpyruvate + erythrose-4P => chorismate (M00022)
* Histidine biosynthesis, PRPP => histidine (M00026)
* Ornithine biosynthesis, glutamate => ornithine (M00028)
* Citrate cycle, first carbon oxidation, oxaloacetate => 2-oxoglutarate (M00010)
* Glycolysis, core module involving three-carbon compounds (M00002)
* Pentose phosphate pathway, non-oxidative phase, fructose-6P => ribose-5P (M00007)
* Proline biosynthesis, glutamate => proline (M00015)
* Lysine biosynthesis, succinyl-DAP pathway, aspartate => lysine (M00016)
* Isoleucine biosynthesis, threonine => 2-oxobutanoate => isoleucine (M00570)
* Leucine biosynthesis, 2-oxoisovalerate => 2-oxoisocaproate (M00432)
